Ribosome - Chlamydia trachomatis L2b/LST
KEGG pathway ctrl03010
Organism: Chlamydia trachomatis L2b/LST (Prokaryotes > Bacteria > Chlamydiota > Chlamydia)
Genes are placed on KEGG's reference pathway by orthology. The organism may not use every step.
Class: Genetic Information Processing > Translation

Genes
* L2BLST_00781: 16S ribosomal RNA [K01977]
* L2BLST_00794: 16S ribosomal RNA [K01977]
* L2BLST_00782: 23S ribosomal RNA [K01980]
* L2BLST_00795: 23S ribosomal RNA [K01980]
* L2BLST_00783: 5S ribosomal RNA [K01985]
* L2BLST_00796: 5S ribosomal RNA [K01985]
* L2BLST_00099: 30S ribosomal protein S1 [K02945]
* L2BLST_00717: 30S ribosomal protein S2 [K02967]
* L2BLST_00548: 30S ribosomal protein S3 [K02982]
* L2BLST_00656: 30S ribosomal protein S4 [K02986]
* L2BLST_00538: 30S ribosomal protein S5 [K02988]
* L2BLST_00850: 30S ribosomal protein S6 [K02990]
* L2BLST_00456: 30S ribosomal protein S7 [K02992]
* L2BLST_00541: 30S ribosomal protein S8 [K02994]
* L2BLST_00128: 30S ribosomal protein S9 [K02996]
* L2BLST_00454: 30S ribosomal protein S10 [K02946]
* L2BLST_00534: 30S ribosomal protein S11 [K02948]
* L2BLST_00457: 30S ribosomal protein S12 [K02950]
* L2BLST_00535: 30S ribosomal protein S13 [K02952]
* L2BLST_00835: 30S ribosomal protein S14 [K02954]
* L2BLST_00897: 30S ribosomal protein S15 [K02956]
* L2BLST_00028: 30S ribosomal protein S16 [K02959]
* L2BLST_00545: 30S ribosomal protein S17 [K02961]
* L2BLST_00851: 30S ribosomal protein S18 [K02963]
* L2BLST_00550: 30S ribosomal protein S19 [K02965]
* L2BLST_00647: 30S ribosomal protein S20 [K02968]
* L2BLST_00353: 30S ribosomal protein S21 [K02970]
* L2BLST_00323: 50S ribosomal protein L1 [K02863]
* L2BLST_00551: 50S ribosomal protein L2 [K02886]
* L2BLST_00554: 50S ribosomal protein L3 [K02906]
* L2BLST_00553: 50S ribosomal protein L4 [K02926]
* L2BLST_00542: 50S ribosomal protein L5 [K02931]
* L2BLST_00540: 50S ribosomal protein L6 [K02933]
* L2BLST_00852: 50S ribosomal protein L9 [K02939]
* L2BLST_00322: 50S ribosomal protein L10 [K02864]
* L2BLST_00324: 50S ribosomal protein L11 [K02867]
* L2BLST_00321: 50S ribosomal protein L7/L12 [K02935]
* L2BLST_00127: 50S ribosomal protein L13 [K02871]
* L2BLST_00544: 50S ribosomal protein L14 [K02874]
* L2BLST_00537: 50S ribosomal protein L15 [K02876]
* L2BLST_00547: 50S ribosomal protein L16 [K02878]
* L2BLST_00532: 50S ribosomal protein L17 [K02879]
* L2BLST_00539: 50S ribosomal protein L18 [K02881]
* L2BLST_00030: 50S ribosomal protein L19 [K02884]
* L2BLST_00888: 50S ribosomal protein L20 [K02887]
* L2BLST_00435: 50S ribosomal protein L21 [K02888]
* L2BLST_00549: 50S ribosomal protein L22 [K02890]
* L2BLST_00552: 50S ribosomal protein L23 [K02892]
* L2BLST_00543: 50S ribosomal protein L24 [K02895]
* L2BLST_00848: 50S ribosomal protein L25/general stress protein Ctc [K02897]
* L2BLST_00434: 50S ribosomal protein L27 [K02899]
* L2BLST_00087: 50S ribosomal protein L28 [K02902]
* L2BLST_00546: 50S ribosomal protein L29 [K02904]
* L2BLST_00024: 50S ribosomal protein L31 type B [K02909]
* L2BLST_00861: 50S ribosomal protein L32 [K02911]
* L2BLST_00154: 50S ribosomal protein L33 [K02913]
* L2BLST_00887: 50S ribosomal protein L35 [K02916]
* L2BLST_00834: 50S ribosomal protein L36 [K02919]
